Alternate Carbon and Nitrogen source, D Amino acids Metabolism in an organism or community that the file does not name
Subsystem of SRR9220135.asm1 (Gibbons-Lab/2021_microbiome_course_data), a genome-scale metabolic model of an organism or community that the file does not name. It holds 9 reactions and 2 genes.
The model file names no subsystems; reactions are grouped by the subsystem or pathway that their identifiers have in BiGG, VMH, KEGG or MetaCyc, so a group may be only a fragment of its pathway.

1. D Amino acid dehydrogenase  val D
   Flavin adenine dinucleotide oxidized + H2O + D Valine + 2 H+ => 3-Methyl-2-oxobutanoate + Flavin adenine dinucleotide reduced + Ammonium  (cytosol)
   Genes: k141_19_21

2. D Amino acid dehydrogenase  arg D
   D-Arginine + Flavin adenine dinucleotide oxidized + H2O => 2-Oxoarginine + Flavin adenine dinucleotide reduced + Ammonium  (cytosol)
   Genes: k141_19_21

3. D Amino acid dehydrogenase  orn D
   Flavin adenine dinucleotide oxidized + H2O + D-Ornithine => 5-Amino-2-oxopentanoate + Flavin adenine dinucleotide reduced + Ammonium  (cytosol)
   Genes: k141_19_21

4. D Amino acid dehydrogenase  pro D
   Flavin adenine dinucleotide oxidized + D-Proline => 1-Pyrroline-2-carboxylate + Flavin adenine dinucleotide reduced  (cytosol)
   Genes: k141_19_21

5. Delta1 piperideine 2 carboxylate reductase
   1-Pyrroline-2-carboxylate + 2 H+ + Nicotinamide adenine dinucleotide phosphate - reduced => Nicotinamide adenine dinucleotide phosphate + L-Proline  (cytosol)

6. D Amino acid dehydrogenase  ser D
   Flavin adenine dinucleotide oxidized + H2O + D-Serine => Flavin adenine dinucleotide reduced + Hydroxypyruvate + Ammonium  (cytosol)
   Genes: k141_19_21

7. Cysteine racemase
   L-Cysteine <=> D-Cysteine  (cytosol)
   Genes: k141_93_20

8. Methionine racemase
   L-Methionine <=> D-Methionine  (cytosol)
   Genes: k141_93_20

9. D Amino acid dehydrogenase  D met
   Flavin adenine dinucleotide oxidized + H2O + D-Methionine => 2-keto-4-methylthiobutyrate + Flavin adenine dinucleotide reduced + Ammonium  (cytosol)
   Genes: k141_19_21